Ubiquinone and other terpenoid-quinone biosynthesis in Desulfovibrio salexigens (strain ATCC 14822 / DSM 2638 / NCIB 8403 / VKM B-1763)
Subsystem of Path2Models BMID000000141452, a genome-scale metabolic model of Desulfovibrio salexigens (strain ATCC 14822 / DSM 2638 / NCIB 8403 / VKM B-1763). It holds 14 reactions and 10 genes.
The model assigns no subsystems; reactions are grouped by the KEGG pathway of their KEGG reaction, so a group may be only a fragment of its pathway. Arrows are two-way because the pipeline did not curate directions.

- H(+) + 4-Hydroxy-3-polyprenylbenzoate <-> CO(2) + 2-Polyprenylphenol in the intracellular. 4-hydroxy-3-polyprenylbenzoate carboxy-lyase (EC 4.1.1.-), encoded by Desal_2015 or Desal_2281. KEGG R04985.
- H(+) + 4-hydroxy-3-octaprenylbenzoate <-> CO(2) + 2-octaprenylphenol in the intracellular. 3-octaprenyl-4-hydroxybenzoate carboxy-lyase (EC 4.1.1.-), encoded by Desal_2015 or Desal_2281 or MetaCyc_GHES_2050_MONOMER. KEGG R04986.
- 3-(all-trans-octaprenyl)benzene-1,2-diol + H2O + NADP(+) <-> H(+) + 2-octaprenylphenol + dioxygen + NADPH in the intracellular. R04987 (EC 1.14.13.-), no gene assigned. KEGG R04987.
- H(+) + Phylloquinone + S-adenosyl-L-homocysteine <-> S-adenosyl-L-methionine + demethylphylloquinone in the intracellular. R06859 (EC 2.1.1.163), encoded by Desal_0759. KEGG R06859.
- H(+) + S-adenosyl-L-homocysteine + Menaquinone <-> S-adenosyl-L-methionine + 2-Demethylmenaquinone in the intracellular. S-adenosyl-L-methione:demethylmenaquinone methyltransferase (EC 2.1.1.163), encoded by Desal_0759. KEGG R04993.
- S-adenosyl-L-homocysteine + 2-Polyprenyl-3-methyl-6-methoxy-1,4-benzoquinone <-> S-adenosyl-L-methionine + 2-Polyprenyl-6-methoxy-1,4-benzoquinone in the intracellular. R08774 (EC 2.1.1.201), encoded by Desal_0759. KEGG R08774.
- H(+) + S-adenosyl-L-homocysteine + 2-Octaprenyl-3-methyl-6-methoxy-1,4-benzoquinone <-> S-adenosyl-L-methionine + 6-methoxy-2-octaprenyl-1,4-benzoquinone in the intracellular. methyltransferase (EC 2.1.1.163, 2.1.1.201), encoded by Desal_0759. KEGG R04990.
- H(+) + 2-methoxy-6-(all-trans-octaprenyl)phenol + S-adenosyl-L-homocysteine <-> S-adenosyl-L-methionine + 3-(all-trans-octaprenyl)benzene-1,2-diol in the intracellular. S-adenosyl-L-methionine:3-(all-trans-octaprenyl)benzene-1,2-diol 2-O-methyltransferase (EC 2.1.1.222, 2.1.1.64), no gene assigned. KEGG R04988.
- 2-oxoglutarate + L-tyrosine zwitterion <-> 3-(4-hydroxyphenyl)pyruvate + L-glutamate in the intracellular. L-tyrosine:2-oxoglutarate aminotransferase (EC 2.6.1.1, 2.6.1.5, 2.6.1.57, 2.6.1.9), encoded by Desal_3407 or Desal_3772 or Desal_0178 or MetaCyc_GHES_1498_MONOMER. KEGG R00734.
- H(+) + diphosphate(3-) + 4-Hydroxy-3-polyprenylbenzoate <-> 4-hydroxybenzoate + all-trans-Polyprenyl diphosphate in the intracellular. Polyisopentenylpyrolinate:4-hydroxybenzoate nonaprenyltransferase (EC 2.5.1.-, 2.5.1.39), encoded by Desal_3445. KEGG R05000.
- 4-hydroxybenzoate + all-trans-Octaprenyl diphosphate <-> diphosphate(3-) + 4-hydroxy-3-octaprenylbenzoate in the intracellular. all-trans-octaprenyl-diphosphate:4-hydroxybenzoate 3-octaprenyltransferase (EC 2.5.1.-, 2.5.1.39), encoded by Desal_3445. KEGG R05615.
- diphosphate(3-) + AMP + 4-coumaroyl-CoA <-> CoA + ATP + trans-4-coumarate in the intracellular. 4-Coumarate:CoA ligase (AMP-forming) (EC 6.2.1.12), encoded by MetaCyc_GHES_529_MONOMER. KEGG R01616.
- all-trans-Hexaprenyl diphosphate + 4-hydroxybenzoate <-> diphosphate(3-) + 3-hexaprenyl-4-hydroxybenzoate in the intracellular. R05616 (EC 2.5.1.-, 2.5.1.39), no gene assigned. KEGG R05616.
- H(+) + diphosphate(3-) + nonaprenyl-4-hydroxybenzoate <-> 4-hydroxybenzoate + Solanesyl diphosphate in the intracellular. solanesyl-diphosphate:4-hydroxybenzoate nonaprenyltransferase (EC 2.5.1.39), no gene assigned. KEGG R07273.

Genes: Desal_2015, Desal_2281, MetaCyc_GHES_2050_MONOMER, Desal_3445, Desal_0759, Desal_3407, Desal_3772, Desal_0178, MetaCyc_GHES_1498_MONOMER, MetaCyc_GHES_529_MONOMER